One subsystem of 585538.3 (emmamglass/Bacterial_Pathogens_GENRE_Database), a genome-scale metabolic model of Helicobacter pylori 83: 14 reactions and 14 genes.
The model file names no subsystems; reactions are grouped by the subsystem or pathway that their identifiers have in BiGG, VMH, KEGG or MetaCyc, so a group may be only a fragment of its pathway.
Identifiers like hpx:HMPREF0462_0668 are KEGG genes, often of other species, which seem to stand in for this genome's matching genes.

1. 5-phosphoribose pyrophosphorylase, EC 2.7.6.1
   ribose-5-phosphate + ATP ⇌ PRPP + AMP + H+  (cytosol)
   Genes: hpx:HMPREF0462_0668

2. Phosphoglucomutase, EC 5.4.2.2, 5.4.2.7
   Ribose 1-phosphate ⇌ alpha-D-Ribose 5-phosphate  (cytosol)
   Genes: stur:STURON_00823 or hpx:HMPREF0462_1291 or hpx:HMPREF0462_1192

3. Transketolase, EC 2.2.1.1
   D-Xylulose5-phosphate + alpha-D-Ribose 5-phosphate ⇌ Glyceraldehyde3-phosphate + Sedoheptulose7-phosphate  (cytosol)
   Genes: hpx:HMPREF0462_0418

4. D-Fructose 6-phosphate:D-glyceraldehyde-3-phosphate glycolaldehyde transferase, EC 2.2.1.1
   D-Xylulose5-phosphate + D-Erythrose4-phosphate ⇌ 6-O-phosphonato-beta-D-fructofuranose + Glyceraldehyde3-phosphate  (cytosol)
   Genes: hpx:HMPREF0462_0418

5. 2-Deoxy-D-Ribose-5-Phosphate Acetaldehyde-Lyase (D-Glyceraldehyde-3-Phosphate-Forming), EC 4.1.2.4
   deoxyribose-5-phosphate ⇌ Acetaldehyde + Glyceraldehyde3-phosphate  (cytosol)
   Genes: tid:Thein_0176

6. Transaldolase, EC 2.2.1.2
   Glyceraldehyde3-phosphate + Sedoheptulose7-phosphate ⇌ D-fructose-6-phosphate + D-Erythrose4-phosphate  (cytosol)
   Genes: hpx:HMPREF0462_1478

7. 2-Dehydro-3-Deoxy-D-Gluconate-6-Phosphate D-Glyceraldehyde-3-Phosphate-Lyase, EC 4.1.2.-, 4.1.2.14
   2-Keto-3-deoxy-6-phosphogluconate ⇌ Pyruvate + Glyceraldehyde3-phosphate  (cytosol)
   Genes: hpx:HMPREF0462_1111

8. 5-phosphoribose isomerase, EC 5.3.1.6
   ribose-5-phosphate ⇌ D-Ribulose5-phosphate  (cytosol)
   Genes: hpo:HMPREF4655_21027

9. Erythrose-4-Phosphate Epimerase, EC 5.1.3.1
   D-Ribulose5-phosphate ⇌ D-Xylulose5-phosphate  (cytosol)
   Genes: hef:HPF16_1444

10. Phosphogluconate Dehydrogenase (Decarboxylating), EC 1.1.1.351, 1.1.1.44
   NADP + 6-Phospho-D-gluconate ⇌ NADPH + CO2 + D-Ribulose5-phosphate  (cytosol)
   Genes: snu:SPNA45_01674

11. 2-Deoxy-D-ribose 1-phosphate 1,5-phosphomutase, EC 5.4.2.7
   deoxyribose-1-phosphate ⇌ deoxyribose-5-phosphate  (cytosol)
   Genes: hpx:HMPREF0462_1192

12. 6-phosphoglucose dehydrogenase, EC 1.1.1.49
   NADP + beta-D-Glucose 6-phosphate ⇌ 6-phospho-D-glucono-1-5-lactone + NADPH + H+  (cytosol)
   Genes: hpx:HMPREF0462_1113

13. 6-Phosphogluconolactonase, EC 3.1.1.31
   H2O + 6-phospho-D-glucono-1-5-lactone ⇌ H+ + 6-Phospho-D-gluconate  (cytosol)
   Genes: hpx:HMPREF0462_1114

14. 6-Phospho-D-gluconate hydro-lyase(2-dehydro-3-deoxy-6-phospho-D-gluconate-forming), EC 4.2.1.12
   6-Phospho-D-gluconate → 2-Dehydro-3-deoxy-D-galactonate 6-phosphate + H2O  (cytosol)
   Genes: hpx:HMPREF0462_1112

Subsystem: Pentose phosphate pathway